One subsystem of SRR9275163.asm1 (Gibbons-Lab/2021_microbiome_course_data), a genome-scale metabolic model of an organism or community that the file does not name: 4 reactions and 7 genes.
The model file names no subsystems; reactions are grouped by the subsystem or pathway that their identifiers have in BiGG, VMH, KEGG or MetaCyc, so a group may be only a fragment of its pathway.

1. Methylglyoxal synthase, EC 4.2.3.3
   Dihydroxyacetone phosphate => Methylglyoxal + Phosphate  (cytosol)
   Genes: k141_55_13 (can also be spontaneous)
   Rhea 17937, 17938; KEGG R01016; MetaNetX MNXR101551

2. Aldose reductase (methylglyoxal), EC 1.1.1.-
   H+ + Methylglyoxal + NADPH => Acetol cytosol + NADP+  (cytosol)
   Genes: k141_26_3 or k141_32_1 or k141_47_33 or k141_58_60 or k141_8_243
   Rhea 27986, 27987; KEGG R02528; MetaNetX MNXR95788

3. D-Lactaldehyde:NAD+ 1-oxidoreductase, EC 1.1.1.78, 1.1.1.79
   H+ + Methylglyoxal + NADH => D-Lactaldehyde + NAD+  (cytosol)
   Genes: k141_32_1 or k141_58_60
   Rhea 24528, 24529; KEGG R02527; MetaNetX MNXR101008

4. Lacaldehyde reductase (R-propane-1,2-diol forming), EC 1.1.1.77
   H+ + D-Lactaldehyde + NADH <=> (R)-Propane-1,2-diol + NAD+  (cytosol)
   Genes: k141_20_26 or k141_32_1
   Rhea 23872, 23873; KEGG R03080; MetaNetX MNXR95713

Subsystem: Methylglyoxal Metabolism